One subsystem of Gut microbiome atlas model msp_0946, a genome-scale metabolic model of Collinsella intestinalis (metagenomic species pangenome msp_0946): 162 reactions.
The model file names no subsystems; reactions are grouped by the subsystem or pathway that their identifiers have in BiGG, VMH, KEGG or MetaCyc, so a group may be only a fragment of its pathway.

1. t_Cl
   Cl- [boundary] <-> Cl- [cytosol]

2. t_Sulfate
   Sulfate [boundary] <-> Sulfate [cytosol]

3. t_Cu2+
   Cu2+ [boundary] <-> Cu2+ [cytosol]

4. t_Mg
   Mg [boundary] <-> Mg [cytosol]

5. t_Ca2+
   Ca2+ [boundary] <-> Ca2+ [cytosol]

6. t_NH3
   NH3 [boundary] <-> NH3 [cytosol]

7. t_H2O
   H2O [boundary] <-> H2O [cytosol]

8. t_Biomass
   Biomass [boundary] <-> Biomass [cytosol]

9. t_Butyrate
   Butyrate [boundary] <-> Butyrate [cytosol]

10. t_D-Lactate
   D-Lactate [boundary] <-> D-Lactate [cytosol]

11. t_Ethanol
   Ethanol [boundary] <-> Ethanol [cytosol]

12. t_Formate
   Formate [boundary] <-> Formate [cytosol]

13. t_H2
   H2 [boundary] <-> H2 [cytosol]

14. t_L-Lactate
   L-Lactate [boundary] <-> L-Lactate [cytosol]

15. t_Nitrite
   Nitrite [boundary] <-> Nitrite [cytosol]

16. t_Phosphate
   Phosphate [boundary] <-> Phosphate [cytosol]

17. t_Propionate
   Propionate [boundary] <-> Propionate [cytosol]

18. t_O2
   O2 [boundary] <-> O2 [cytosol]

19. t_D-Glucose
   D-Glucose [boundary] <-> D-Glucose [cytosol]

20. t_CO2
   CO2 [boundary] <-> CO2 [cytosol]

21. t_Acetate
   Acetate [boundary] <-> Acetate [cytosol]

22. t_Succinate
   Succinate [boundary] <-> Succinate [cytosol]

23. t_(S,S)-2,3-Butanediol
   (S,S)-2,3-Butanediol [boundary] <-> (S,S)-2,3-Butanediol [cytosol]

24. t_BDOH
   BDOH [boundary] <-> BDOH [cytosol]

25. t_H2S
   H2S [boundary] <-> H2S [cytosol]

26. t_Fe2
   Fe2+ [boundary] <-> Fe2+ [cytosol]

27. t_fe3
   fe3 [boundary] <-> fe3 [cytosol]

28. t_Acetaldehyde
   Acetaldehyde [boundary] <-> Acetaldehyde [cytosol]

29. t_Adenosine
   Adenosine [boundary] <-> Adenosine [cytosol]

30. t_AMP
   AMP [boundary] <-> AMP [cytosol]

31. t_Amylotriose
   Amylotriose [boundary] <-> Amylotriose [cytosol]

32. t_BIOT
   BIOT [boundary] <-> BIOT [cytosol]

33. t_Choline
   Choline [boundary] <-> Choline [cytosol]

34. t_Cytidine
   Cytidine [boundary] <-> Cytidine [cytosol]

35. t_Cytosine
   Cytosine [boundary] <-> Cytosine [cytosol]

36. t_DAlanine
   D-Alanine [boundary] <-> D-Alanine [cytosol]

37. t_Deoxyadenosine
   Deoxyadenosine [boundary] <-> Deoxyadenosine [cytosol]

38. t_Deoxycytidine
   Deoxycytidine [boundary] <-> Deoxycytidine [cytosol]

39. t_Deoxyguanosine
   Deoxyguanosine [boundary] <-> Deoxyguanosine [cytosol]

40. t_Deoxyinosine
   Deoxyinosine [boundary] <-> Deoxyinosine [cytosol]

41. t_Deoxyuridine
   Deoxyuridine [boundary] <-> Deoxyuridine [cytosol]

42. t_DRibose
   D-Ribose [boundary] <-> D-Ribose [cytosol]

43. t_DSerine
   D-Serine [boundary] <-> D-Serine [cytosol]

44. t_Glycerol
   Glycerol [boundary] <-> Glycerol [cytosol]

45. t_GSH
   GSH [boundary] <-> GSH [cytosol]

46. t_Guanine
   Guanine [boundary] <-> Guanine [cytosol]

47. t_H2S2O3
   H2S2O3 [boundary] <-> H2S2O3 [cytosol]

48. t_Heme
   Heme [boundary] <-> Heme [cytosol]

49. t_Homocysteine
   Homocysteine [boundary] <-> Homocysteine [cytosol]

50. t_HYXN
   HYXN [boundary] <-> HYXN [cytosol]

51. t_Inosine
   Inosine [boundary] <-> Inosine [cytosol]

52. t_LACT
   LACT [boundary] <-> LACT [cytosol]

53. t_LAlanine
   L-Alanine [boundary] <-> L-Alanine [cytosol]

54. t_LArabinose
   L-Arabinose [boundary] <-> L-Arabinose [cytosol]

55. t_LArginine
   L-Arginine [boundary] <-> L-Arginine [cytosol]

56. t_LAsparagine
   L-Asparagine [boundary] <-> L-Asparagine [cytosol]

57. t_LAspartate
   L-Aspartate [boundary] <-> L-Aspartate [cytosol]

58. t_LCysteine
   L-Cysteine [boundary] <-> L-Cysteine [cytosol]

59. t_LGlutamate
   L-Glutamate [boundary] <-> L-Glutamate [cytosol]

60. t_LGlutamine
   L-Glutamine [boundary] <-> L-Glutamine [cytosol]

61. t_LHistidine
   L-Histidine [boundary] <-> L-Histidine [cytosol]

62. t_LInositol
   L-Inositol [boundary] <-> L-Inositol [cytosol]

63. t_LIsoleucine
   L-Isoleucine [boundary] <-> L-Isoleucine [cytosol]

64. t_LLeucine
   L-Leucine [boundary] <-> L-Leucine [cytosol]

65. t_LLysine
   L-Lysine [boundary] <-> L-Lysine [cytosol]

66. t_LMethionine
   L-Methionine [boundary] <-> L-Methionine [cytosol]

67. t_LPhenylalanine
   L-Phenylalanine [boundary] <-> L-Phenylalanine [cytosol]

68. t_LThreonine
   L-Threonine [boundary] <-> L-Threonine [cytosol]

69. t_LTryptophan
   L-Tryptophan [boundary] <-> L-Tryptophan [cytosol]

70. t_LTyrosine
   L-Tyrosine [boundary] <-> L-Tyrosine [cytosol]

71. t_LValine
   L-Valine [boundary] <-> L-Valine [cytosol]

72. t_Maltose
   Maltose [boundary] <-> Maltose [cytosol]

73. t_Niacin
   Niacin [boundary] <-> Niacin [cytosol]

74. t_Ornithine
   Ornithine [boundary] <-> Ornithine [cytosol]

75. t_PPi
   PPi [boundary] <-> PPi [cytosol]

76. t_Pyridoxol
   Pyridoxol [boundary] <-> Pyridoxol [cytosol]

77. t_XAN
   XAN [boundary] <-> XAN [cytosol]

78. t_5Deoxyadenosine
   5'-Deoxyadenosine [boundary] <-> 5'-Deoxyadenosine [cytosol]

79. t_Acetoacetate
   Acetoacetate [boundary] <-> Acetoacetate [cytosol]

80. t_BET
   BET [boundary] <-> BET [cytosol]

81. t_Calomide
   Calomide [boundary] <-> Calomide [cytosol]

82. t_Cbl
   Cbl [boundary] <-> Cbl [cytosol]

83. t_Citrate
   Citrate [boundary] <-> Citrate [cytosol]

84. t_CysGly
   Cys-Gly [boundary] <-> Cys-Gly [cytosol]

85. t_Dulcose
   Dulcose [boundary] <-> Dulcose [cytosol]

86. t_Glycine
   Glycine [boundary] <-> Glycine [cytosol]

87. t_Glycolaldehyde
   Glycolaldehyde [boundary] <-> Glycolaldehyde [cytosol]

88. t_LProline
   L-Proline [boundary] <-> L-Proline [cytosol]

89. t_Maltohexaose
   Maltohexaose [boundary] <-> Maltohexaose [cytosol]

90. t_Methanol
   Methanol [boundary] <-> Methanol [cytosol]

91. t_NAcetylDglucosamine
   N-Acetyl-D-glucosamine [boundary] <-> N-Acetyl-D-glucosamine [cytosol]

92. t_PM
   PM [boundary] <-> PM [cytosol]

93. t_Putrescine
   Putrescine [boundary] <-> Putrescine [cytosol]

94. t_Pyridoxal
   Pyridoxal [boundary] <-> Pyridoxal [cytosol]

95. t_Riboflavin
   Riboflavin [boundary] <-> Riboflavin [cytosol]

96. t_Salicin
   Salicin [boundary] <-> Salicin [cytosol]

97. t_Sorbitol
   Sorbitol [boundary] <-> Sorbitol [cytosol]

98. t_Spermidine
   Spermidine [boundary] <-> Spermidine [cytosol]

99. t_Sucrose
   Sucrose [boundary] <-> Sucrose [cytosol]

100. t_Taurine
   Taurine [boundary] <-> Taurine [cytosol]

101. t_Thiamin
   Thiamin [boundary] <-> Thiamin [cytosol]

102. t_Thymidine
   Thymidine [boundary] <-> Thymidine [cytosol]

103. t_Thyminose
   Thyminose [boundary] <-> Thyminose [cytosol]

104. t_TRHL
   TRHL [boundary] <-> TRHL [cytosol]

105. t_Uracil
   Uracil [boundary] <-> Uracil [cytosol]

106. t_Uridine
   Uridine [boundary] <-> Uridine [cytosol]

107. t_Ursin
   Ursin [boundary] <-> Ursin [cytosol]

108. t_Mn2+
   Mn2+ [boundary] <-> Mn2+ [cytosol]

109. t_Formaldehyde
   Formaldehyde [boundary] <-> Formaldehyde [cytosol]

110. t_Fumarate
   Fumarate [boundary] <-> Fumarate [cytosol]

111. t_Oxidized glutathione
   Oxidized glutathione [boundary] <-> Oxidized glutathione [cytosol]

112. t_Adenine
   Adenine [boundary] <-> Adenine [cytosol]

113. t_Nicotinamide
   Nicotinamide [boundary] <-> Nicotinamide [cytosol]

114. t_4-Hydroxybenzoate
   4-Hydroxybenzoate [boundary] <-> 4-Hydroxybenzoate [cytosol]

115. t_Co2+
   Co2+ [boundary] <-> Co2+ [cytosol]

116. t_D-Glutamate
   D-Glutamate [boundary] <-> D-Glutamate [cytosol]

117. t_Chorismate
   Chorismate [boundary] <-> Chorismate [cytosol]

118. t_Folate
   Folate [boundary] <-> Folate [cytosol]

119. t_N-Acetyl-D-mannosamine
   N-Acetyl-D-mannosamine [boundary] <-> N-Acetyl-D-mannosamine [cytosol]

120. t_Siroheme
   Siroheme [boundary] <-> Siroheme [cytosol]

121. t_Selenate
   Selenate [boundary] <-> Selenate [cytosol]

122. t_Menaquinone 7
   Menaquinone 7 [boundary] <-> Menaquinone 7 [cytosol]

123. NADH dehydrogenase (menaquinone-7 & 4 protons), EC 1.6.5.3
   NADH [cytosol] + 5 H+ [cytosol] + Menaquinone 7 [cytosol] -> NAD [cytosol] + mql7 [cytosol] + 4 H+ [extracellularC]

124. NADH dehydrogenase (Menaquinone 7 & 2 protons)
   NADH [cytosol] + 3 H+ [cytosol] + Menaquinone 7 [cytosol] -> NAD [cytosol] + mql7 [cytosol] + 2 H+ [extracellularC]

125. t_2-Demethylmenaquinone 8
   2-Demethylmenaquinone 8 [boundary] <-> 2-Demethylmenaquinone 8 [cytosol]

126. NADH dehydrogenase (demethylmenaquinone-8 & 3 protons) (periplasm), EC 1.6.5.3
   NADH [cytosol] + 2-Demethylmenaquinone 8 [cytosol] + H+ [extracellularC] -> NAD [cytosol] + 2-Demethylmenaquinol 8 [cytosol]

127. NADH dehydrogenase (demethylmenaquinone-8 & 2.8 protons), EC 1.6.5.3
   NADH [cytosol] + 3.8 H+ [cytosol] + 2-Demethylmenaquinone 8 [cytosol] -> NAD [cytosol] + 2-Demethylmenaquinol 8 [cytosol] + 2.8 H+ [extracellularC]

128. t_Menaquinone 8
   Menaquinone 8 [boundary] <-> Menaquinone 8 [cytosol]

129. NADH dehydrogenase (menaquinone-8 & 3 protons) (periplasm), EC 1.6.5.3
   NADH [cytosol] + 4 H+ [cytosol] + Menaquinone 8 [cytosol] -> NAD [cytosol] + Menaquinol 8 [cytosol] + 3 H+ [extracellularC]

130. NADH dehydrogenase (menaquinone-8 & 2 protons), EC 1.6.5.3
   NADH [cytosol] + 3 H+ [cytosol] + Menaquinone 8 [cytosol] -> NAD [cytosol] + Menaquinol 8 [cytosol] + 2 H+ [extracellularC]

131. t_Ubiquinone-8
   Ubiquinone-8 [boundary] <-> Ubiquinone-8 [cytosol]

132. t_2-Oxobutyrate
   2-Oxobutyrate [boundary] <-> 2-Oxobutyrate [cytosol]

133. t_3MOP
   3MOP [boundary] <-> 3MOP [cytosol]

134. t_ABEE
   ABEE [boundary] <-> ABEE [cytosol]

135. t_Neu5Ac
   Neu5Ac [boundary] <-> Neu5Ac [cytosol]

136. t_Glycerol-3-phosphate
   Glycerol-3-phosphate [boundary] <-> Glycerol-3-phosphate [cytosol]

137. t_H+
   H+ [boundary] <-> H+ [cytosol]

138. t_Nicotinamide ribonucleotide
   Nicotinamide ribonucleotide [boundary] <-> Nicotinamide ribonucleotide [cytosol]

139. t_PAN
   PAN [boundary] <-> PAN [cytosol]

140. t_Pyridoxal phosphate
   Pyridoxal phosphate [boundary] <-> Pyridoxal phosphate [cytosol]

141. t_Zn2+
   Zn2+ [boundary] <-> Zn2+ [cytosol]

142. t_1,2-Diacyl-sn-glycerol dioctadecanoyl
   1,2-Diacyl-sn-glycerol dioctadecanoyl [boundary] <-> 1,2-Diacyl-sn-glycerol dioctadecanoyl [cytosol]

143. t_meso-2,6-Diaminopimelate
   meso-2,6-Diaminopimelate [boundary] <-> meso-2,6-Diaminopimelate [cytosol]

144. t_L-Serine
   L-Serine [boundary] <-> L-Serine [cytosol]

145. t_D-Fructose
   D-Fructose [boundary] <-> D-Fructose [cytosol]

146. t_D-Mannose
   D-Mannose [boundary] <-> D-Mannose [cytosol]

147. t_beta D-Galactose
   beta D-Galactose [boundary] <-> beta D-Galactose [cytosol]

148. t_L-Fucose
   L-Fucose [boundary] <-> L-Fucose [cytosol]

149. t_Arabinan
   Arabinan [boundary] <-> Arabinan [cytosol]

150. t_Starch
   Starch [boundary] <-> Starch [cytosol]

151. t_octanoate
   octanoate [boundary] <-> octanoate [cytosol]

152. t_Melibiose
   Melibiose [boundary] <-> Melibiose [cytosol]

153. t_Amylose
   Amylose [boundary] <-> Amylose [cytosol]

154. t_Raffinose_Melitose
   Melitose [boundary] <-> Melitose [cytosol]

155. t_Isovaleric_acid
   Isovaleric acid [boundary] <-> Isovaleric acid [cytosol]

156. t_H2O2
   H2O2 [boundary] <-> H2O2 [cytosol]

157. NADH dehydrogenase (ubiquinone-8 & 3 protons) (periplasm), EC 1.6.5.3
   NADH [cytosol] + 4 H+ [cytosol] + Ubiquinone-8 [cytosol] -> NAD [cytosol] + Ubiquinol-8 [cytosol] + 3 H+ [extracellularC]

158. NADH:ubiquinone oxidoreductase, EC 1.6.5.3, 1.6.99.3
   QH2 [cytosol] -> Q [cytosol] + 2 H+ [extracellularC]

159. NADH dehydrogenase (ubiquinone-8 & 4 protons), EC 1.6.5.3
   NADH [cytosol] + 5 H+ [cytosol] + Ubiquinone-8 [cytosol] -> NAD [cytosol] + Ubiquinol-8 [cytosol] + 4 H+ [extracellularC]

160. NADH dehydrogenase (methylmenaquinone-7 & 4 protons), EC 1.6.5.3
   NADH [cytosol] + 5 H+ [cytosol] + methylmenaquinone 7 [cytosol] -> NAD [cytosol] + methymenaquinol 7 [cytosol] + 4 H+ [extracellularC]

161. NADH dehydrogenase (ubiquinone-8 & 3.5 protons), EC 1.6.5.3
   NADH [cytosol] + 4.5 H+ [cytosol] + Ubiquinone-8 [cytosol] -> NAD [cytosol] + Ubiquinol-8 [cytosol] + 3.5 H+ [extracellularC]

162. t_Sulfite
   Sulfite [boundary] <-> Sulfite [cytosol]

Subsystem: Transport